Y7 (cnapy-org/metabolic-pathway-maps): genome-scale metabolic model of an organism or community that the file does not name
File Y7.xml in the GitHub repository cnapy-org/metabolic-pathway-maps.
Model "yeast_7_00_cobra" (Y7) generated with CBMPy (0.7.3.377) on Tue, 31 May 2016 14:29:37.

The model has 3498 reactions, 2220 metabolites and 0 genes. Metabolites by compartment: cytoplasm 608, mitochondrion 281, endoplasmic reticulum membrane 232, extracellular 163, lipid particle 146, mitochondrial membrane 143, peroxisome 122, cell envelope 121, endoplasmic reticulum 90, vacuolar membrane 86, Golgi membrane 78, nucleus 73, Golgi 55, vacuole 22.
The model file names no subsystems; reactions are grouped by the subsystem or pathway that their identifiers have in BiGG, VMH, KEGG or MetaCyc, so a group may be only a fragment of its pathway.

Subsystems (reactions, genes):
- Reactions with no subsystem: 2210, 0
- Transport: 1067, 0
- Exchange and demand reactions: 160, 0
- nucleotide reactions: 61, 0

Biomass reaction yeast 6 biomass pseudoreaction: 1.1348 (1->3)-beta-D-glucan [cytoplasm] + 1.1348 (1->6)-beta-D-glucan [cell envelope] + 0.4588 Ala-tRNA(Ala) [cytoplasm] + 0.046 AMP [cytoplasm] + 0.1607 Arg-tRNA(Arg) [cytoplasm] + 0.1017 Asn-tRNA(Asn) [cytoplasm] + 0.2975 Asp-tRNA(Asp) [cytoplasm] + 59.276 ATP [cytoplasm] + 0.0447 CMP [cytoplasm] + 0.0066 Cys-tRNA(Cys) [cytoplasm] + 0.0036 dAMP [cytoplasm] + 0.0024 dCMP [cytoplasm] + 0.0024 dGMP [cytoplasm] + 0.0036 dTMP [cytoplasm] + 0.1054 Gln-tRNA(Gln) [cytoplasm] + 0.3018 Glu-tRNA(Glu) [cytoplasm] + 0.2904 Gly-tRNA(Gly) [cytoplasm] + 0.5185 glycogen [cytoplasm] + 0.046 GMP [cytoplasm] + 59.276 H2O [cytoplasm] + 0.0663 His-tRNA(His) [cytoplasm] + 0.1927 Ile-tRNA(Ile) [cytoplasm] + 0.2964 Leu-tRNA(Leu) [cytoplasm] + lipid [cytoplasm] + 0.2862 Lys-tRNA(Lys) [cytoplasm] + 0.8079 mannan [cytoplasm] + 0.0507 Met-tRNA(Met) [cytoplasm] + 0.1339 Phe-tRNA(Phe) [cytoplasm] + 0.1647 Pro-tRNA(Pro) [cytoplasm] + 0.00099 riboflavin [cytoplasm] + 0.1854 Ser-tRNA(Ser) [cytoplasm] + 0.02 sulphate [cytoplasm] + 0.1914 Thr-tRNA(Thr) [cytoplasm] + 0.0234 trehalose [cytoplasm] + 0.0284 Trp-tRNA(Trp) [cytoplasm] + 0.102 Tyr-tRNA(Tyr) [cytoplasm] + 0.0599 UMP [cytoplasm] + 0.2646 Val-tRNA(Val) [cytoplasm] => 59.276 ADP [cytoplasm] + biomass [cytoplasm] + 59.305 H+ [cytoplasm] + 58.7 phosphate [cytoplasm] + 0.4588 tRNA(Ala), cytoplasmic [cytoplasm] + 0.1607 tRNA(Arg), cytoplasmic [cytoplasm] + 0.1017 tRNA(Asn), cytoplasmic [cytoplasm] + 0.2975 tRNA(Asp), cytoplasmic [cytoplasm] + 0.0066 tRNA(Cys), cytoplasmic [cytoplasm] + 0.1054 tRNA(Gln), cytoplasmic [cytoplasm] + 0.3018 tRNA(Glu), cytoplasmic [cytoplasm] + 0.2904 tRNA(Gly), cytoplasmic [cytoplasm] + 0.0663 tRNA(His), cytoplasmic [cytoplasm] + 0.1927 tRNA(Ile), cytoplasmic [cytoplasm] + 0.2964 tRNA(Leu), cytoplasmic [cytoplasm] + 0.2862 tRNA(Lys), cytoplasmic [cytoplasm] + 0.0507 tRNA(Met), cytoplasmic [cytoplasm] + 0.1339 tRNA(Phe), cytoplasmic [cytoplasm] + 0.1647 tRNA(Pro), cytoplasmic [cytoplasm] + 0.1854 tRNA(Ser), cytoplasmic [cytoplasm] + 0.1914 tRNA(Thr), cytoplasmic [cytoplasm] + 0.0284 tRNA(Trp), cytoplasmic [cytoplasm] + 0.102 tRNA(Tyr), cytoplasmic [cytoplasm] + 0.2646 tRNA(Val), cytoplasmic [cytoplasm]

Biomass reaction yeast 5 biomass pseudoreaction: 1.14 (1->3)-beta-D-glucan + 0.051 AMP + 59.3 ATP + 0.05 CMP + 0.00359 dAMP + 0.00243 dCMP + 0.00243 dGMP + 0.00359 dTMP + 0.519 glycogen + 0.051 GMP + 59.3 H2O + 0.357 L-alanine + 0.136 L-arginine + 0.172 L-asparagine + 0.172 L-aspartate + 0.0429 L-cysteine + 0.268 L-glutamate + 0.268 L-glutamine + 0.325 L-glycine + 0.075 L-histidine + 0.172 L-isoleucine + 0.25 L-leucine + 0.239 L-lysine + 0.05 L-methionine + 0.114 L-phenylalanine + 0.129 L-proline + 0.254 L-serine + 0.197 L-threonine + 0.028 L-tryptophan + 0.0965 L-tyrosine + 0.257 L-valine + lipid + 0.821 mannan + 0.0009 riboflavin + 0.02 sulphate + 0.0234 trehalose + 0.067 UMP => 59.3 ADP + biomass + 58.7 H+ + 59.3 phosphate